# Metabolic pathways - Moorena producens (part 3 of 7)
KEGG pathway mpro01100
Organism: Moorena producens (Prokaryotes > Bacteria > Cyanobacteriota > Moorena)
Projected from a reference pathway through KEGG orthologs, so not all of it need apply to this organism.

## dTDP-L-Rha biosynthesis, Glc-1P => dTDP-L-Rha (module M00793, complete in this genome)
(4) dTDP-4-dehydro-beta-L-rhamnose <=> dTDP-L-rhamnose. dTDP-L-rhamnose + NADP+ <=> dTDP-4-dehydro-beta-L-rhamnose + NADPH + H+ (R02777, EC 1.1.1.133). Catalysed by dTDP-4-dehydrorhamnose reductase: BJP34_07340, BJP34_10710, BJP34_29220.

## Glycogen biosynthesis, glucose-1P => glycogen/starch (module M00854, complete in this genome)
(1) D-Glucose 1-phosphate <=> UDP-glucose. Reaction R00289 (BJP34_22480), as in step 3 of module M00549.
(2) UDP-glucose <=> Amylose. Reaction R00292. No gene is listed for this step.
(3) From the substrate of step 1: D-Glucose 1-phosphate <=> ADP-glucose. ATP + D-Glucose 1-phosphate <=> Diphosphate + ADP-glucose (R00948, EC 2.7.7.27). Catalysed by glucose-1-phosphate adenylyltransferase: BJP34_17430.
(4) ADP-glucose <=> Amylose. ADP-glucose + Amylose <=> ADP + Amylose (R02421, EC 2.4.1.21). Catalysed by starch synthase: BJP34_08815.
(5) Amylose <=> Starch (R02110, EC 2.4.1.18). Catalysed by 1,4-alpha-glucan branching enzyme: BJP34_30710; 1,4-alpha-glucan branching enzyme: BJP34_28480.

## Lipoic acid biosynthesis, plants and bacteria, octanoyl-ACP => dihydrolipoyl-E2/H (module M00881, complete in this genome)
(1) Octanoyl-[acp] <=> [Lipoyl-carrier protein E2]-N6-octanoyl-L-lysine. Octanoyl-[acp] + Lipoyl-carrier protein E2 <=> [Lipoyl-carrier protein E2]-N6-octanoyl-L-lysine + Acyl-carrier protein (R12427, EC 2.3.1.181). Catalysed by lipoyl(octanoyl) transferase: BJP34_21590.
(2) [Lipoyl-carrier protein E2]-N6-octanoyl-L-lysine <=> Enzyme N6-(dihydrolipoyl)lysine. [Lipoyl-carrier protein E2]-N6-octanoyl-L-lysine + [Fe-S] cluster scaffold protein carrying a [4Fe-4S]2+ cluster + 2 S-Adenosyl-L-methionine + 2 Reduced [2Fe-2S] ferredoxin + 8 H+ <=> Enzyme N6-(dihydrolipoyl)lysine + [Fe-S] cluster scaffold protein + 2 Hydrogen sulfide + 4 Fe2+ + 2 L-Methionine + 2 5'-Deoxyadenosine + 2 Oxidized [2Fe-2S] ferredoxin (R12423, EC 2.8.1.8). Catalysed by lipoyl synthase: BJP34_05895, BJP34_21350.
(3) From the substrate of step 1: Octanoyl-[acp] <=> [Glycine cleavage system H]-N6-octanoyl-L-lysine. Octanoyl-[acp] + Glycine cleavage system H <=> [Glycine cleavage system H]-N6-octanoyl-L-lysine + Acyl-carrier protein (R12428, EC 2.3.1.181). Catalysed by lipoyl(octanoyl) transferase: BJP34_21590.
(4) [Glycine cleavage system H]-N6-octanoyl-L-lysine <=> Dihydrolipoylprotein. [Glycine cleavage system H]-N6-octanoyl-L-lysine + [Fe-S] cluster scaffold protein carrying a [4Fe-4S]2+ cluster + 2 S-Adenosyl-L-methionine + 2 Reduced [2Fe-2S] ferredoxin + 8 H+ <=> Dihydrolipoylprotein + [Fe-S] cluster scaffold protein + 2 Hydrogen sulfide + 4 Fe2+ + 2 L-Methionine + 2 5'-Deoxyadenosine + 2 Oxidized [2Fe-2S] ferredoxin (R12424, EC 2.8.1.8). Catalysed by lipoyl synthase: BJP34_05895, BJP34_21350.

## Zeaxanthin biosynthesis, lycopene => beta-carotene => zeaxanthin (module M01045, complete in this genome)
(1) Lycopene <=> gamma-Carotene (R05341, EC 5.5.1.19). Catalysed by lycopene cyclase CruP: BJP34_20850.
(2) gamma-Carotene <=> beta-Carotene (R03824, EC 5.5.1.19). Catalysed by lycopene cyclase CruP: BJP34_20850.
(3) beta-Carotene => beta-Cryptoxanthin. beta-Carotene + 2 Reduced ferredoxin + H+ + Oxygen <=> beta-Cryptoxanthin + 2 Oxidized ferredoxin + H2O (R07558, EC 1.14.13.-). Catalysed by beta-carotene hydroxylase: BJP34_02140.
(4) beta-Cryptoxanthin => Zeaxanthin. beta-Cryptoxanthin + 2 Reduced ferredoxin + H+ + Oxygen <=> Zeaxanthin + 2 Oxidized ferredoxin + H2O (R07559, EC 1.14.13.-). Catalysed by beta-carotene hydroxylase: BJP34_02140.

## C10-C20 isoprenoid biosynthesis, bacteria (module M00364, complete in this genome)
(1) Dimethylallyl diphosphate + Isopentenyl diphosphate <=> Geranyl diphosphate. Dimethylallyl diphosphate + Isopentenyl diphosphate <=> Diphosphate + Geranyl diphosphate (R01658, EC 2.5.1.1). Catalysed by geranylgeranyl diphosphate synthase, type II: BJP34_29750.
(2) Geranyl diphosphate + Isopentenyl diphosphate <=> trans,trans-Farnesyl diphosphate. Geranyl diphosphate + Isopentenyl diphosphate <=> Diphosphate + trans,trans-Farnesyl diphosphate (R02003, EC 2.5.1.10). Catalysed by geranylgeranyl diphosphate synthase, type II: BJP34_29750.
(3) trans,trans-Farnesyl diphosphate + Isopentenyl diphosphate <=> Geranylgeranyl diphosphate. trans,trans-Farnesyl diphosphate + Isopentenyl diphosphate <=> Diphosphate + Geranylgeranyl diphosphate (R02061, EC 2.5.1.29). Catalysed by geranylgeranyl diphosphate synthase, type II: BJP34_29750.

## Proline biosynthesis, glutamate => proline (module M00015, complete in this genome)
(1) L-Glutamate <=> L-Glutamyl 5-phosphate. ATP + L-Glutamate <=> ADP + L-Glutamyl 5-phosphate (R00239, EC 2.7.2.11). Catalysed by glutamate 5-kinase: BJP34_17795.
(2) L-Glutamyl 5-phosphate <=> L-Glutamate 5-semialdehyde. L-Glutamate 5-semialdehyde + Orthophosphate + NADP+ <=> L-Glutamyl 5-phosphate + NADPH + H+ (R03313, EC 1.2.1.41). Catalysed by glutamate-5-semialdehyde dehydrogenase: BJP34_04765, BJP34_25525.
(3) L-Glutamate 5-semialdehyde <=> (S)-1-Pyrroline-5-carboxylate. L-Glutamate 5-semialdehyde <=> (S)-1-Pyrroline-5-carboxylate + H2O (R03314). Non-enzymatic.
(4) (S)-1-Pyrroline-5-carboxylate <=> L-Proline. L-Proline + NADP+ <=> (S)-1-Pyrroline-5-carboxylate + NADPH + H+ (R01251, EC 1.5.1.2). Catalysed by pyrroline-5-carboxylate reductase: BJP34_17580.

## CMP-Leg5Ac7Ac biosynthesis, UDP-BacNAc4NAc => CMP-Leg5Ac7Ac (module M01011, complete in this genome)
(1) UDP-N,N'-diacetylbacillosamine <=> 2,4-Diacetamido-2,4,6-trideoxy-D-mannopyranose. UDP-N,N'-diacetylbacillosamine + H2O <=> UDP + 2,4-Diacetamido-2,4,6-trideoxy-D-mannopyranose (R10187, EC 3.2.1.184). Catalysed by GDP/UDP-N,N'-diacetylbacillosamine 2-epimerase (hydrolysing): BJP34_35235.
(2) 2,4-Diacetamido-2,4,6-trideoxy-D-mannopyranose <=> N,N'-Diacetyllegionaminate. 2,4-Diacetamido-2,4,6-trideoxy-D-mannopyranose + Phosphoenolpyruvate + H2O <=> N,N'-Diacetyllegionaminate + Orthophosphate (R10304, EC 2.5.1.101). Catalysed by N,N'-diacetyllegionaminate synthase: BJP34_35240.
(3) N,N'-Diacetyllegionaminate <=> CMP-N,N'-diacetyllegionaminate. CTP + N,N'-Diacetyllegionaminate <=> CMP-N,N'-diacetyllegionaminate + Diphosphate (R10182, EC 2.7.7.82). Catalysed by CMP-N,N'-diacetyllegionaminic acid synthase: BJP34_15945, BJP34_26760, BJP34_35260.

## Cysteine biosynthesis, serine => cysteine (module M00021, complete in this genome)
(1) L-Serine <=> O-Acetyl-L-serine. L-Serine + Acetyl-CoA <=> O-Acetyl-L-serine + CoA (R00586, EC 2.3.1.30). Catalysed by serine O-acetyltransferase: BJP34_01105, BJP34_06310, BJP34_21140, BJP34_26295.
(2) O-Acetyl-L-serine + Hydrogen sulfide <=> L-Cysteine. O-Acetyl-L-serine + Hydrogen sulfide <=> L-Cysteine + Acetate (R00897, EC 2.5.1.47). Catalysed by cysteine synthase: BJP34_04885, BJP34_34015.

## Assimilatory nitrate reduction, nitrate => ammonia (module M00531, complete in this genome)
(1) Nitrate <=> Nitrite. Nitrite + H2O + 2 Oxidized ferredoxin <=> Nitrate + 2 Reduced ferredoxin (R00791, EC 1.7.7.2). Catalysed by ferredoxin-nitrate reductase: BJP34_10820.
(2) Nitrite <=> Ammonia. Ammonia + 2 H2O + 6 Oxidized ferredoxin <=> Nitrite + 6 Reduced ferredoxin + 6 H+ (R00790, EC 1.7.7.1). Catalysed by ferredoxin-nitrite reductase: nirA (BJP34_10800).

## CAM (Crassulacean acid metabolism), dark (module M00168, complete in this genome)
(1) Phosphoenolpyruvate + CO2 <=> Oxaloacetate. Orthophosphate + Oxaloacetate <=> H2O + Phosphoenolpyruvate + CO2 (R00345, EC 4.1.1.31). Catalysed by phosphoenolpyruvate carboxylase: BJP34_26130.
(2) Oxaloacetate <=> (S)-Malate. (S)-Malate + NAD+ <=> Oxaloacetate + NADH + H+ (R00342, EC 1.1.1.37). Catalysed by malate dehydrogenase: BJP34_06010.

## Citrate cycle (TCA cycle, Krebs cycle) (module M00009, partly present)
(1) Acetyl-CoA + Oxaloacetate <=> Citrate. Reaction R00351 (BJP34_28970), as in step 1 of module M00010.
(2) Citrate <=> Isocitrate. Reaction R01325 (BJP34_14295), as in step 2 of module M00010. Then: Reaction R01900 (BJP34_14295), as in step 2 of module M00010. Alternatively: Reaction R01324 (BJP34_14295), as in step 2 of module M00010.
(3) Isocitrate <=> 2-Oxoglutarate. Reaction R01899 (BJP34_28335), as in step 3 of module M00010. Then: Reaction R00268 (BJP34_28335), as in step 3 of module M00010. Alternatively: Reaction R00267 (BJP34_28335), as in step 3 of module M00010.
(4) 2-Oxoglutarate + Enzyme N6-(lipoyl)lysine => [Dihydrolipoyllysine-residue succinyltransferase] S-succinyldihydrolipoyllysine. Reaction R00621 then R03316 or R01700. No gene is listed for this step.
(5) [Dihydrolipoyllysine-residue succinyltransferase] S-succinyldihydrolipoyllysine => Succinyl-CoA + Enzyme N6-(dihydrolipoyl)lysine. Reaction R02570. No gene is listed for this step.
(6) Enzyme N6-(dihydrolipoyl)lysine <=> Enzyme N6-(lipoyl)lysine. Enzyme N6-(dihydrolipoyl)lysine + NAD+ <=> Enzyme N6-(lipoyl)lysine + NADH + H+ (R07618, EC 1.8.1.4). Catalysed by dihydrolipoyl dehydrogenase: BJP34_20940.
(7) Succinyl-CoA <=> Succinate. ATP + Succinate + CoA <=> ADP + Orthophosphate + Succinyl-CoA (R00405, EC 6.2.1.5). Catalysed by succinyl-CoA synthetase alpha subunit: BJP34_29010; succinyl-CoA synthetase beta subunit: BJP34_29015.
(8) Succinate <=> Fumarate. Quinone + Succinate <=> Hydroquinone + Fumarate (R02164, EC 1.3.5.1). Catalysed by succinate dehydrogenase flavoprotein subunit: BJP34_34905; succinate dehydrogenase iron-sulfur subunit: BJP34_07090; succinate dehydrogenase cytochrome b subunit: BJP34_31815.
(9) Fumarate <=> (S)-Malate. (S)-Malate <=> Fumarate + H2O (R01082, EC 4.2.1.2). Catalysed by fumarate hydratase, class II: BJP34_23360.
(10) (S)-Malate <=> Oxaloacetate. Reaction R00342 (BJP34_06010), as in step 2 of module M00168.

## Cobalamin biosynthesis, anaerobic, uroporphyrinogen III => sirohydrochlorin => cobyrinate a,c-diamide (module M00924, partly present)
(1) Uroporphyrinogen III <=> Precorrin 2. 2 S-Adenosyl-L-methionine + Uroporphyrinogen III <=> 2 S-Adenosyl-L-homocysteine + Precorrin 2 (R03194, EC 2.1.1.107). Catalysed by uroporphyrin-III C-methyltransferase: BJP34_27155; uroporphyrinogen III methyltransferase / synthase: BJP34_15575, BJP34_19170.
(2) Precorrin 2 <=> Sirohydrochlorin. Reaction R03947. No gene is listed for this step.
(3) Sirohydrochlorin <=> Cobalt-sirohydrochlorin. Sirohydrochlorin + Cobalt ion <=> Cobalt-sirohydrochlorin + 2 H+ (R05807, EC 4.99.1.3). Catalysed by sirohydrochlorin cobaltochelatase: BJP34_01240.
(4) Cobalt-sirohydrochlorin <=> Cobalt-factor III. Cobalt-sirohydrochlorin + S-Adenosyl-L-methionine <=> Cobalt-factor III + S-Adenosyl-L-homocysteine (R05808, EC 2.1.1.151). Catalysed by precorrin-2/cobalt-factor-2 C20-methyltransferase: BJP34_03130.
(5) Cobalt-factor III <=> Cobalt-precorrin 4. S-Adenosyl-L-methionine + Cobalt-factor III + Reduced acceptor <=> S-Adenosyl-L-homocysteine + Cobalt-precorrin 4 + Acceptor (R11580, EC 2.1.1.272). Catalysed by cobalt-precorrin 5A hydrolase / cobalt-factor III methyltransferase / precorrin-3B C17-methyltransferase: BJP34_31195.
(6) Cobalt-precorrin 4 <=> Cobalt-precorrin 5A. Cobalt-precorrin 4 + S-Adenosyl-L-methionine <=> Cobalt-precorrin 5A + S-Adenosyl-L-homocysteine (R05810, EC 2.1.1.271). Catalysed by precorrin-4/cobalt-precorrin-4 C11-methyltransferase: BJP34_26085.
(7) Cobalt-precorrin 5A <=> Cobalt-precorrin 5B. Cobalt-precorrin 5A + H2O <=> Cobalt-precorrin 5B + Acetaldehyde (R07772, EC 3.7.1.12). Catalysed by cobalt-precorrin 5A hydrolase / cobalt-factor III methyltransferase / precorrin-3B C17-methyltransferase: BJP34_31195.
(8) Cobalt-precorrin 5B <=> Cobalt-precorrin 6. Cobalt-precorrin 5B + S-Adenosyl-L-methionine <=> Cobalt-precorrin 6 + S-Adenosyl-L-homocysteine (R07773, EC 2.1.1.195). Catalysed by cobalt-precorrin-5B (C1)-methyltransferase: BJP34_29595.
(9) Cobalt-precorrin 6 <=> Cobalt-dihydro-precorrin 6. Cobalt-precorrin 6 + NADH + H+ <=> Cobalt-dihydro-precorrin 6 + NAD+ (R05812, EC 1.3.1.106). Catalysed by precorrin-6A/cobalt-precorrin-6A reductase: BJP34_13370.
(10) Cobalt-dihydro-precorrin 6 <=> Cobalt-precorrin 7. Cobalt-dihydro-precorrin 6 + S-Adenosyl-L-methionine <=> Cobalt-precorrin 7 + S-Adenosyl-L-homocysteine + CO2 (R07774, EC 2.1.1.196). Catalysed by precorrin-6B C5,15-methyltransferase / cobalt-precorrin-6B C5,C15-methyltransferase: BJP34_11135; cobalt-precorrin-6B (C15)-methyltransferase: BJP34_04975.
(11) Cobalt-precorrin 7 <=> Cobalt-precorrin 8. Cobalt-precorrin 7 + S-Adenosyl-L-methionine <=> Cobalt-precorrin 8 + S-Adenosyl-L-homocysteine (R07775, EC 2.1.1.289). Catalysed by precorrin-6B C5,15-methyltransferase / cobalt-precorrin-6B C5,C15-methyltransferase: BJP34_11135.
(12) Cobalt-precorrin 8 <=> Cobyrinate (R05814, EC 5.4.99.60). Catalysed by precorrin-8X/cobalt-precorrin-8 methylmutase: BJP34_02980, BJP34_11145.
(13) Cobyrinate <=> Cob(II)yrinate a,c diamide. Cobyrinate + 2 L-Glutamine + 2 ATP + 2 H2O <=> Cob(II)yrinate a,c diamide + 2 L-Glutamate + 2 ADP + 2 Orthophosphate (R05815, EC 6.3.5.11). Catalysed by cobyrinic acid a,c-diamide synthase: BJP34_26230.

## Photorespiration (module M00532, partly present)
(1) D-Ribulose 1,5-bisphosphate <=> 2-Phosphoglycolate + 3-Phospho-D-glycerate. D-Ribulose 1,5-bisphosphate + Oxygen <=> 3-Phospho-D-glycerate + 2-Phosphoglycolate (R03140, EC 4.1.1.39). Catalysed by ribulose-bisphosphate carboxylase large chain: BJP34_26555; ribulose-bisphosphate carboxylase small chain: BJP34_26565.
(2) 2-Phosphoglycolate <=> Glycolate. 2-Phosphoglycolate + H2O <=> Glycolate + Orthophosphate (R01334, EC 3.1.3.18). Catalysed by phosphoglycolate phosphatase: BJP34_08780, BJP34_22385, BJP34_26750.
(3) Glycolate + Oxygen <=> Glyoxylate + Hydrogen peroxide (R00475, EC 1.1.3.15). Catalysed by glycolate dehydrogenase FAD-linked subunit: BJP34_22090; glycolate dehydrogenase FAD-binding subunit: BJP34_26210; glycolate dehydrogenase iron-sulfur subunit: BJP34_26200.
(4) Hydrogen peroxide => Oxygen. Reaction R00009. No gene is listed for this step.
(5) From the product of step 3: Glyoxylate + L-Glutamate <=> 2-Oxoglutarate + Glycine. Glycine + 2-Oxoglutarate <=> Glyoxylate + L-Glutamate (R00372, EC 2.6.1.44). Catalysed by alanine-glyoxylate transaminase / serine-glyoxylate transaminase / serine-pyruvate transaminase: BJP34_21215.
Alternative to step 5: Glyoxylate <=> Glycine. L-Alanine + Glyoxylate <=> Pyruvate + Glycine (R00369, EC 2.6.1.44). Catalysed by alanine-glyoxylate transaminase / serine-glyoxylate transaminase / serine-pyruvate transaminase: BJP34_21215.
(6) Glycine <=> L-Serine. 5,10-Methylenetetrahydrofolate + Glycine + H2O <=> Tetrahydrofolate + L-Serine (R00945, EC 2.1.2.1). Catalysed by glycine hydroxymethyltransferase: glyA (BJP34_31645).
(7) L-Serine + Glyoxylate <=> Hydroxypyruvate + Glycine (R00588, EC 2.6.1.45). Catalysed by alanine-glyoxylate transaminase / serine-glyoxylate transaminase / serine-pyruvate transaminase: BJP34_21215.
(8) Hydroxypyruvate <=> D-Glycerate. D-Glycerate + NAD+ <=> Hydroxypyruvate + NADH + H+ (R01388, EC 1.1.1.26). Catalysed by glyoxylate reductase: BJP34_02670.
(9) D-Glycerate <=> 3-Phospho-D-glycerate. ATP + D-Glycerate <=> ADP + 3-Phospho-D-glycerate (R01514, EC 2.7.1.31). Catalysed by D-glycerate 3-kinase: BJP34_33280.
(10) From the product of step 7: Glycine <=> Ammonia. Reaction R01221 (BJP34_32425, BJP34_20940, BJP34_09330, BJP34_32435), as in step 4 of module M00621.

## Tetrahydrofolate biosynthesis, GTP => THF (module M00126, partly present)
(1) GTP <=> Formamidopyrimidine nucleoside triphosphate. Reaction R00428 (BJP34_07690, BJP34_15705), as in step 1 of module M00988.
(2) Formamidopyrimidine nucleoside triphosphate <=> 2,5-Diaminopyrimidine nucleoside triphosphate. Reaction R05046 (BJP34_07690, BJP34_15705), as in step 2 of module M00988.
(3) 2,5-Diaminopyrimidine nucleoside triphosphate <=> 2,5-Diamino-6-(5'-triphosphoryl-3',4'-trihydroxy-2'-oxopentyl)-amino-4-oxopyrimidine. Reaction R05048 (BJP34_07690, BJP34_15705), as in step 3 of module M00988.
(4) 2,5-Diamino-6-(5'-triphosphoryl-3',4'-trihydroxy-2'-oxopentyl)-amino-4-oxopyrimidine <=> 7,8-Dihydroneopterin 3'-triphosphate. Reaction R04639 (BJP34_07690, BJP34_15705), as in step 4 of module M00988.
(5) 7,8-Dihydroneopterin 3'-triphosphate <=> Dihydroneopterin phosphate. Reaction R04638. No gene is listed for this step.
(6) Dihydroneopterin phosphate <=> 7,8-Dihydroneopterin. Reaction R04621. No gene is listed for this step.
(7) 7,8-Dihydroneopterin <=> 6-(Hydroxymethyl)-7,8-dihydropterin. 7,8-Dihydroneopterin <=> Glycolaldehyde + 6-(Hydroxymethyl)-7,8-dihydropterin (R03504, EC 4.1.2.25). Catalysed by 7,8-dihydroneopterin aldolase/epimerase/oxygenase: BJP34_10470.
(8) 6-(Hydroxymethyl)-7,8-dihydropterin <=> 6-Hydroxymethyl-7,8-dihydropterin diphosphate. ATP + 6-(Hydroxymethyl)-7,8-dihydropterin <=> AMP + 6-Hydroxymethyl-7,8-dihydropterin diphosphate (R03503, EC 2.7.6.3). Catalysed by 2-amino-4-hydroxy-6-hydroxymethyldihydropteridine diphosphokinase: BJP34_02465.
(9) From the product of step 7: 6-(Hydroxymethyl)-7,8-dihydropterin <=> Dihydropteroate. 6-(Hydroxymethyl)-7,8-dihydropterin + 4-Aminobenzoate <=> Dihydropteroate + H2O (R03066, EC 2.5.1.15). Catalysed by dihydropteroate synthase: BJP34_23000.
(10) From the product of step 8: 6-Hydroxymethyl-7,8-dihydropterin diphosphate <=> Dihydropteroate. 6-Hydroxymethyl-7,8-dihydropterin diphosphate + 4-Aminobenzoate <=> Diphosphate + Dihydropteroate (R03067, EC 2.5.1.15). Catalysed by dihydropteroate synthase: BJP34_23000.
(11) Dihydropteroate <=> Dihydrofolate. ATP + Dihydropteroate + L-Glutamate <=> ADP + Orthophosphate + Dihydrofolate (R02237, EC 6.3.2.12, 6.3.2.17). Catalysed by dihydrofolate synthase / folylpolyglutamate synthase: BJP34_10965.
(12) Dihydrofolate <=> Tetrahydrofolate. Reaction R00936 or R00939. No gene is listed for this step.

## Histidine biosynthesis, PRPP => histidine (module M00026, partly present)
(1) 5-Phospho-alpha-D-ribose 1-diphosphate <=> 1-(5-Phospho-D-ribosyl)-ATP. 1-(5-Phospho-D-ribosyl)-ATP + Diphosphate <=> ATP + 5-Phospho-alpha-D-ribose 1-diphosphate (R01071, EC 2.4.2.17). Catalysed by ATP phosphoribosyltransferase: BJP34_06780; ATP phosphoribosyltransferase regulatory subunit: BJP34_18530.
(2) 1-(5-Phospho-D-ribosyl)-ATP <=> Phosphoribosyl-AMP. 1-(5-Phospho-D-ribosyl)-ATP + H2O <=> Phosphoribosyl-AMP + Diphosphate (R04035, EC 3.6.1.31). Catalysed by phosphoribosyl-AMP cyclohydrolase / phosphoribosyl-ATP pyrophosphohydrolase: BJP34_24745.
(3) Phosphoribosyl-AMP <=> 5-(5-Phospho-D-ribosylaminoformimino)-1-(5-phosphoribosyl)-imidazole-4-carboxamide. Phosphoribosyl-AMP + H2O <=> 5-(5-Phospho-D-ribosylaminoformimino)-1-(5-phosphoribosyl)-imidazole-4-carboxamide (R04037, EC 3.5.4.19). Catalysed by phosphoribosyl-AMP cyclohydrolase / phosphoribosyl-ATP pyrophosphohydrolase: BJP34_24745.
(4) 5-(5-Phospho-D-ribosylaminoformimino)-1-(5-phosphoribosyl)-imidazole-4-carboxamide <=> N-(5'-Phospho-D-1'-ribulosylformimino)-5-amino-1-(5''-phospho-D-ribosyl)-4-imidazolecarboxamide (R04640, EC 5.3.1.16). Catalysed by phosphoribosylformimino-5-aminoimidazole carboxamide ribotide isomerase: BJP34_28435.
(5) N-(5'-Phospho-D-1'-ribulosylformimino)-5-amino-1-(5''-phospho-D-ribosyl)-4-imidazolecarboxamide <=> D-erythro-1-(Imidazol-4-yl)glycerol 3-phosphate. N-(5'-Phospho-D-1'-ribulosylformimino)-5-amino-1-(5''-phospho-D-ribosyl)-4-imidazolecarboxamide + L-Glutamine <=> D-erythro-1-(Imidazol-4-yl)glycerol 3-phosphate + 1-(5'-Phosphoribosyl)-5-amino-4-imidazolecarboxamide + L-Glutamate (R04558, EC 4.3.2.10). Catalysed by imidazole glycerol-phosphate synthase subunit HisF: BJP34_08165, BJP34_35190; imidazole glycerol-phosphate synthase subunit HisH: BJP34_28625, BJP34_35195.
(6) D-erythro-1-(Imidazol-4-yl)glycerol 3-phosphate <=> 3-(Imidazol-4-yl)-2-oxopropyl phosphate. D-erythro-1-(Imidazol-4-yl)glycerol 3-phosphate <=> 3-(Imidazol-4-yl)-2-oxopropyl phosphate + H2O (R03457, EC 4.2.1.19). Catalysed by imidazoleglycerol-phosphate dehydratase: BJP34_05760.
(7) 3-(Imidazol-4-yl)-2-oxopropyl phosphate <=> L-Histidinol phosphate. L-Histidinol phosphate + 2-Oxoglutarate <=> 3-(Imidazol-4-yl)-2-oxopropyl phosphate + L-Glutamate (R03243, EC 2.6.1.9). Catalysed by histidinol-phosphate aminotransferase: BJP34_25555.
(8) L-Histidinol phosphate <=> L-Histidinol. Reaction R03013. No gene is listed for this step.
(9) L-Histidinol <=> L-Histidinal. L-Histidinol + NAD+ <=> L-Histidinal + NADH + H+ (R03012, EC 1.1.1.23). Catalysed by histidinol dehydrogenase: BJP34_20520.
(10) L-Histidinal <=> L-Histidine. L-Histidinal + H2O + NAD+ <=> L-Histidine + NADH + H+ (R01163, EC 1.1.1.23). Catalysed by histidinol dehydrogenase: BJP34_20520.

## Phylloquinone biosynthesis, chorismate (+ phytyl-PP) => phylloquinol (module M00932, partly present)
(1) Chorismate <=> Isochorismate (R01717, EC 5.4.4.2). Catalysed by menaquinone-specific isochorismate synthase: BJP34_18155.
(2) Isochorismate <=> 2-Succinyl-5-enolpyruvyl-6-hydroxy-3-cyclohexene-1-carboxylate. Isochorismate + 2-Oxoglutarate <=> 2-Succinyl-5-enolpyruvyl-6-hydroxy-3-cyclohexene-1-carboxylate + CO2 (R08165, EC 2.2.1.9). Catalysed by 2-succinyl-5-enolpyruvyl-6-hydroxy-3-cyclohexene-1-carboxylate synthase: BJP34_18165.
(3) 2-Succinyl-5-enolpyruvyl-6-hydroxy-3-cyclohexene-1-carboxylate <=> (1R,6R)-6-Hydroxy-2-succinylcyclohexa-2,4-diene-1-carboxylate. 2-Succinyl-5-enolpyruvyl-6-hydroxy-3-cyclohexene-1-carboxylate <=> (1R,6R)-6-Hydroxy-2-succinylcyclohexa-2,4-diene-1-carboxylate + Pyruvate (R08166, EC 4.2.99.20). Catalysed by 2-succinyl-6-hydroxy-2,4-cyclohexadiene-1-carboxylate synthase: BJP34_18160.
(4) (1R,6R)-6-Hydroxy-2-succinylcyclohexa-2,4-diene-1-carboxylate <=> 2-Succinylbenzoate. 2-Succinylbenzoate + H2O <=> (1R,6R)-6-Hydroxy-2-succinylcyclohexa-2,4-diene-1-carboxylate (R04031, EC 4.2.1.113). Catalysed by o-succinylbenzoate synthase: BJP34_18130.
(5) 2-Succinylbenzoate <=> 2-Succinylbenzoyl-CoA. ATP + 2-Succinylbenzoate + CoA <=> AMP + Diphosphate + 2-Succinylbenzoyl-CoA (R04030, EC 6.2.1.26). Catalysed by o-succinylbenzoate---CoA ligase: BJP34_18125.
(6) 2-Succinylbenzoyl-CoA <=> 1,4-Dihydroxy-2-naphthoyl-CoA. 2-Succinylbenzoyl-CoA <=> 1,4-Dihydroxy-2-naphthoyl-CoA + H2O (R07263, EC 4.1.3.36). Catalysed by naphthoate synthase: BJP34_10925.
(7) 1,4-Dihydroxy-2-naphthoyl-CoA <=> 1,4-Dihydroxy-2-naphthoate. 1,4-Dihydroxy-2-naphthoyl-CoA + H2O <=> 1,4-Dihydroxy-2-naphthoate + CoA (R07262, EC 3.1.2.28). Catalysed by 1,4-dihydroxy-2-naphthoyl-CoA hydrolase: BJP34_18090.
(8) 1,4-Dihydroxy-2-naphthoate <=> 2-Carboxy-1,4-naphthoquinone. Reaction R12254. No gene is listed for this step.
(9) 2-Carboxy-1,4-naphthoquinone + Phytyl diphosphate <=> 2-Phytyl-1,4-naphthoquinone. Phytyl diphosphate + 2-Carboxy-1,4-naphthoquinone <=> 2-Phytyl-1,4-naphthoquinone + Diphosphate + CO2 (R12255, EC 2.5.1.130). Catalysed by 2-carboxy-1,4-naphthoquinone phytyltransferase: BJP34_18140.
(10) 2-Phytyl-1,4-naphthoquinone <=> Demethylphylloquinol. 2-Phytyl-1,4-naphthoquinone + NADPH + H+ <=> Demethylphylloquinol + NADP+ (R11061, EC 1.6.5.12). Catalysed by demethylphylloquinone reductase: BJP34_02545.
(11) Demethylphylloquinol <=> Phylloquinol. Reaction R04994. No gene is listed for this step.

## Riboflavin biosynthesis, plants and bacteria, GTP => riboflavin/FMN/FAD (module M00125, partly present)
(1) GTP <=> 2,5-Diamino-6-(5-phospho-D-ribosylamino)pyrimidin-4(3H)-one. GTP + 4 H2O <=> Formate + 2,5-Diamino-6-(5-phospho-D-ribosylamino)pyrimidin-4(3H)-one + 2 Orthophosphate (R00425, EC 3.5.4.25). Catalysed by 3,4-dihydroxy 2-butanone 4-phosphate synthase / GTP cyclohydrolase II: BJP34_18725.
(2) 2,5-Diamino-6-(5-phospho-D-ribosylamino)pyrimidin-4(3H)-one <=> 5-Amino-6-(5'-phosphoribosylamino)uracil. 2,5-Diamino-6-(5-phospho-D-ribosylamino)pyrimidin-4(3H)-one + H2O <=> 5-Amino-6-(5'-phosphoribosylamino)uracil + Ammonia (R03459, EC 3.5.4.26). Catalysed by diaminohydroxyphosphoribosylaminopyrimidine deaminase / 5-amino-6-(5-phosphoribosylamino)uracil reductase: BJP34_16475.
(3) 5-Amino-6-(5'-phosphoribosylamino)uracil <=> 5-Amino-6-(5'-phospho-D-ribitylamino)uracil. 5-Amino-6-(5'-phospho-D-ribitylamino)uracil + NADP+ <=> 5-Amino-6-(5'-phosphoribosylamino)uracil + NADPH + H+ (R03458, EC 1.1.1.193). Catalysed by diaminohydroxyphosphoribosylaminopyrimidine deaminase / 5-amino-6-(5-phosphoribosylamino)uracil reductase: BJP34_16475.
(4) 5-Amino-6-(5'-phospho-D-ribitylamino)uracil <=> 5-Amino-6-(1-D-ribitylamino)uracil. Reaction R07280. No gene is listed for this step.
(5) New starting compound: D-Ribulose 5-phosphate <=> L-3,4-Dihydroxybutan-2-one 4-phosphate. D-Ribulose 5-phosphate <=> L-3,4-Dihydroxybutan-2-one 4-phosphate + Formate (R07281, EC 4.1.99.12). Catalysed by 3,4-dihydroxy 2-butanone 4-phosphate synthase / GTP cyclohydrolase II: BJP34_18725.
(6) 5-Amino-6-(1-D-ribitylamino)uracil + L-3,4-Dihydroxybutan-2-one 4-phosphate <=> 6,7-Dimethyl-8-(D-ribityl)lumazine. 5-Amino-6-(1-D-ribitylamino)uracil + L-3,4-Dihydroxybutan-2-one 4-phosphate <=> 6,7-Dimethyl-8-(D-ribityl)lumazine + 2 H2O + Orthophosphate (R04457, EC 2.5.1.78). Catalysed by 6,7-dimethyl-8-ribityllumazine synthase: BJP34_25540.
(7) 6,7-Dimethyl-8-(D-ribityl)lumazine <=> Riboflavin. 2 6,7-Dimethyl-8-(D-ribityl)lumazine <=> Riboflavin + 5-Amino-6-(1-D-ribitylamino)uracil (R00066, EC 2.5.1.9). Catalysed by riboflavin synthase: BJP34_30335.
(8) Riboflavin <=> FMN. ATP + Riboflavin <=> ADP + FMN (R00549, EC 2.7.1.26). Catalysed by riboflavin kinase / FMN adenylyltransferase: BJP34_15200.
(9) FMN <=> FAD. ATP + FMN <=> Diphosphate + FAD (R00161, EC 2.7.7.2). Catalysed by riboflavin kinase / FMN adenylyltransferase: BJP34_15200.

## Cobalamin biosynthesis, cobyrinate a,c-diamide => cobalamin (module M00122, partly present)
(1) Cob(II)yrinate a,c diamide <=> Adenosyl cobyrinate a,c diamide. 2 ATP + 2 Cob(II)yrinate a,c diamide + [Reduced NADPH---hemoprotein reductase] <=> 2 Triphosphate + 2 Adenosyl cobyrinate a,c diamide + [Oxidized NADPH---hemoprotein reductase] (R12184, EC 2.5.1.17). Catalysed by cob(I)alamin adenosyltransferase: BJP34_19695.
(2) Adenosyl cobyrinate a,c diamide <=> Adenosyl cobyrinate hexaamide. Adenosyl cobyrinate a,c diamide + 4 L-Glutamine + 4 ATP + 4 H2O <=> Adenosyl cobyrinate hexaamide + 4 L-Glutamate + 4 Orthophosphate + 4 ADP (R05225, EC 6.3.5.10). Catalysed by adenosylcobyric acid synthase: BJP34_00090.
(3) Adenosyl cobyrinate hexaamide <=> Adenosyl cobinamide. ATP + Adenosyl cobyrinate hexaamide + (R)-1-Aminopropan-2-ol <=> ADP + Orthophosphate + Adenosyl cobinamide (R07302, EC 6.3.1.10). Catalysed by adenosylcobinamide-phosphate synthase: BJP34_11620.
(4) Adenosyl cobinamide <=> Adenosyl cobinamide phosphate. Adenosyl cobinamide + ATP <=> Adenosyl cobinamide phosphate + ADP (R05221, EC 2.7.1.156). Catalysed by adenosylcobinamide kinase / adenosylcobinamide-phosphate guanylyltransferase: BJP34_26530. Alternatively: Adenosyl cobinamide + GTP <=> Adenosyl cobinamide phosphate + GDP (R06558, EC 2.7.1.156). Catalysed by adenosylcobinamide kinase / adenosylcobinamide-phosphate guanylyltransferase: BJP34_26530.
Alternative to steps 3-4: Adenosyl cobyrinate hexaamide <=> Adenosyl cobinamide phosphate. Adenosyl cobyrinate hexaamide + D-1-Aminopropan-2-ol O-phosphate + ATP <=> Adenosyl cobinamide phosphate + ADP + Orthophosphate (R06529, EC 6.3.1.10). Catalysed by adenosylcobinamide-phosphate synthase: BJP34_11620.
(5) Adenosyl cobinamide phosphate <=> Adenosine-GDP-cobinamide. Adenosyl cobinamide phosphate + GTP <=> Adenosine-GDP-cobinamide + Diphosphate (R05222, EC 2.7.7.62). Catalysed by adenosylcobinamide kinase / adenosylcobinamide-phosphate guanylyltransferase: BJP34_26530.
(6) New starting compound: Dimethylbenzimidazole <=> N1-(5-Phospho-alpha-D-ribosyl)-5,6-dimethylbenzimidazole. Reaction R04148. No gene is listed for this step.
(7) N1-(5-Phospho-alpha-D-ribosyl)-5,6-dimethylbenzimidazole <=> alpha-Ribazole. Reaction R04594. No gene is listed for this step.
(8) Adenosine-GDP-cobinamide + alpha-Ribazole <=> Cobamide coenzyme. Cobamide coenzyme + GMP <=> Adenosine-GDP-cobinamide + alpha-Ribazole (R05223, EC 2.7.8.26). Catalysed by adenosylcobinamide-GDP ribazoletransferase: BJP34_28145.

## Pimeloyl-ACP biosynthesis, BioC-BioH pathway, malonyl-ACP => pimeloyl-ACP (module M00572, partly present)
(1) Malonyl-[acyl-carrier protein] <=> Malonyl-[acp] methyl ester. Reaction R09543. No gene is listed for this step.
(2) Malonyl-[acp] methyl ester <=> 3-Ketoglutaryl-[acp] methyl ester. Malonyl-[acp] methyl ester + Malonyl-[acyl-carrier protein] <=> 3-Ketoglutaryl-[acp] methyl ester + CO2 + Acyl-carrier protein (R10115, EC 2.3.1.179). Catalysed by 3-oxoacyl-[acyl-carrier-protein] synthase II: BJP34_06550, BJP34_21280.
(3) 3-Ketoglutaryl-[acp] methyl ester <=> 3-Hydroxyglutaryl-[acp] methyl ester. 3-Ketoglutaryl-[acp] methyl ester + NADPH + H+ <=> 3-Hydroxyglutaryl-[acp] methyl ester + NADP+ (R10116, EC 1.1.1.100). Catalysed by 3-oxoacyl-[acyl-carrier protein] reductase: BJP34_08435, BJP34_24735.
(4) 3-Hydroxyglutaryl-[acp] methyl ester <=> Enoylglutaryl-[acp] methyl ester. 3-Hydroxyglutaryl-[acp] methyl ester <=> Enoylglutaryl-[acp] methyl ester + H2O (R10117, EC 4.2.1.59). Catalysed by 3-hydroxyacyl-[acyl-carrier-protein] dehydratase: BJP34_27395.
(5) Enoylglutaryl-[acp] methyl ester <=> Glutaryl-[acp] methyl ester. Enoylglutaryl-[acp] methyl ester + NADPH + H+ <=> Glutaryl-[acp] methyl ester + NADP+ (R10118, EC 1.3.1.10). Catalysed by enoyl-[acyl-carrier protein] reductase I: BJP34_05755.
(6) Glutaryl-[acp] methyl ester <=> 3-Ketopimeloyl-[acp] methyl ester. Glutaryl-[acp] methyl ester + Malonyl-[acyl-carrier protein] <=> 3-Ketopimeloyl-[acp] methyl ester + CO2 + Acyl-carrier protein (R10119, EC 2.3.1.179). Catalysed by 3-oxoacyl-[acyl-carrier-protein] synthase II: BJP34_06550, BJP34_21280.
(7) 3-Ketopimeloyl-[acp] methyl ester <=> 3-Hydroxypimeloyl-[acp] methyl ester. 3-Ketopimeloyl-[acp] methyl ester + NADPH + H+ <=> 3-Hydroxypimeloyl-[acp] methyl ester + NADP+ (R10120, EC 1.1.1.100). Catalysed by 3-oxoacyl-[acyl-carrier protein] reductase: BJP34_08435, BJP34_24735.
(8) 3-Hydroxypimeloyl-[acp] methyl ester <=> Enoylpimeloyl-[acp] methyl ester. 3-Hydroxypimeloyl-[acp] methyl ester <=> Enoylpimeloyl-[acp] methyl ester + H2O (R10121, EC 4.2.1.59). Catalysed by 3-hydroxyacyl-[acyl-carrier-protein] dehydratase: BJP34_27395.
(9) Enoylpimeloyl-[acp] methyl ester <=> Pimeloyl-[acyl-carrier protein] methyl ester. Enoylpimeloyl-[acp] methyl ester + NADPH + H+ <=> Pimeloyl-[acyl-carrier protein] methyl ester + NADP+ (R10122, EC 1.3.1.10). Catalysed by enoyl-[acyl-carrier protein] reductase I: BJP34_05755.
(10) Pimeloyl-[acyl-carrier protein] methyl ester <=> Pimeloyl-[acyl-carrier protein]. Reaction R09725. No gene is listed for this step.

## Cobalamin biosynthesis, aerobic, uroporphyrinogen III => precorrin 2 => cobyrinate a,c-diamide (module M00925, partly present)
(1) Uroporphyrinogen III <=> Precorrin 2. Reaction R03194 (BJP34_27155, BJP34_15575, BJP34_19170), as in step 1 of module M00924.
(2) Precorrin 2 <=> Precorrin 3A. S-Adenosyl-L-methionine + Precorrin 2 <=> S-Adenosyl-L-homocysteine + Precorrin 3A + H+ (R03948, EC 2.1.1.130). Catalysed by precorrin-2/cobalt-factor-2 C20-methyltransferase: BJP34_03130.
(3) Precorrin 3A <=> Precorrin 3B. Reaction R05217. No gene is listed for this step.
